Path2Models BMID000000140705: Streptomycin biosynthesis
Organism: Meiothermus ruber (strain ATCC 35948 / DSM 1279 / VKM B-1258 / 21)
9 reactions and 18 genes.
The model assigns no subsystems; reactions are grouped by the KEGG pathway of their KEGG reaction, so a group may be only a fragment of its pathway. Arrows are two-way because the pipeline did not curate directions.

- H(+) + beta-D-glucose 6-phosphate(2-) + ADP <-> ATP + D-glucopyranose in the intracellular. ATP:D-glucose 6-phosphotransferase (EC 2.7.1.1, 2.7.1.2), encoded by Mrub_0493. KEGG R00299.
- H(+) + dTDP-4-dehydro-6-deoxy-L-mannose(2-) + NADPH <-> NADP(+) + dTDP-6-deoxy-beta-L-mannose in the intracellular. dTDP-6-deoxy-L-talose:NADP+ 4-oxidoreductase (EC 1.1.1.133, 1.1.1.134), encoded by Mrub_1084 or Mrub_2028 or MetaCyc_GI6U_1107_MONOMER or MetaCyc_GI6U_2072_MONOMER. KEGG R02776, R02777.
- dTDP-4-dehydro-6-deoxy-L-mannose(2-) <-> dTDP-4-dehydro-6-deoxy-alpha-D-glucose in the intracellular. dTDP-4-dehydro-6-deoxy-D-glucose 3,5-epimerase (EC 5.1.3.13), encoded by Mrub_2030 or MetaCyc_GI6U_2074_MONOMER. KEGG R06514.
- H2O + dTDP-4-dehydro-6-deoxy-alpha-D-glucose <-> dTDP-alpha-D-glucose in the intracellular. dTDPglucose 4,6-hydro-lyase (EC 4.2.1.46), encoded by Mrub_2029 or MetaCyc_GI6U_2073_MONOMER. KEGG R06513.
- H(+) + diphosphate(3-) + dTDP-alpha-D-glucose <-> H(+) + dTTP(3-) + alpha-D-glucose 1-phosphate(2-) in the intracellular. dTTP:alpha-D-glucose-1-phosphate thymidylyltransferase (EC 2.7.7.24, 2.7.7.33), encoded by Mrub_0628 or Mrub_2034 or MetaCyc_GI6U_640_MONOMER or MetaCyc_GI6U_2078_MONOMER. KEGG R02328.
- beta-D-glucose 6-phosphate(2-) <-> alpha-D-glucose 1-phosphate(2-) in the intracellular. alpha-D-Glucose 1-phosphate 1,6-phosphomutase (EC 5.4.2.2, 5.4.2.5), encoded by Mrub_2052. KEGG R08639.
- H(+) + NADH(2-) + 2,4,6/3,5-pentahydroxycyclohexanone <-> myo-inositol + NAD(+) in the intracellular. myo-Inositol:NAD+ 2-oxidoreductase (EC 1.1.1.18), encoded by Mrub_1694 or Mrub_1699. KEGG R01183.
- H2O + 1D-myo-inositol 3-phosphate(2-) <-> myo-inositol + phosphate in the intracellular. 1D-myo-Inositol 3-phosphate phosphohydrolase (EC 3.1.3.25), encoded by Mrub_0128 or MetaCyc_GI6U_129_MONOMER. KEGG R01187.
- beta-D-glucose 6-phosphate(2-) <-> 1D-myo-inositol 3-phosphate(2-) in the intracellular. 1D-myo-inositol-3-phosphate lyase (isomerizing) (EC 5.5.1.4), no gene assigned. KEGG R07324.

Genes: Mrub_0493, Mrub_0128, MetaCyc_GI6U_129_MONOMER, Mrub_1084, Mrub_2028, MetaCyc_GI6U_1107_MONOMER, MetaCyc_GI6U_2072_MONOMER, Mrub_2030, MetaCyc_GI6U_2074_MONOMER, Mrub_2029, MetaCyc_GI6U_2073_MONOMER, Mrub_0628, Mrub_2034, MetaCyc_GI6U_640_MONOMER, MetaCyc_GI6U_2078_MONOMER, Mrub_2052, Mrub_1694, Mrub_1699